Metabolic pathways - Niallia taxi (part 1 of 8)
KEGG pathway ntx01100
Organism: Niallia taxi (Prokaryotes > Bacteria > Bacilli > Niallia)
Genes are placed on KEGG's reference pathway by orthology. The organism may not use every step.
Class: Pathway map

## Fatty acid biosynthesis, elongation (module M00083, complete in this genome)
1. Acetyl-[acyl-carrier protein] + Malonyl-[acyl-carrier protein] <=> Acetoacetyl-[acp]. Acetyl-[acyl-carrier protein] + Malonyl-[acyl-carrier protein] <=> Acetoacetyl-[acp] + CO2 + Acyl-carrier protein (R04355, EC 2.3.1.179). Catalysed by 3-oxoacyl-[acyl-carrier-protein] synthase II: fabF (NQZ71_09950), fabF (NQZ71_17420).
2. Acetoacetyl-[acp] <=> (3R)-3-Hydroxybutanoyl-[acyl-carrier protein]. (3R)-3-Hydroxybutanoyl-[acyl-carrier protein] + NADP+ <=> Acetoacetyl-[acp] + NADPH + H+ (R04533, EC 1.1.1.100). Catalysed by 3-oxoacyl-[acyl-carrier protein] reductase: NQZ71_05320, NQZ71_11480, NQZ71_11485, NQZ71_14540, fabG (NQZ71_15070), NQZ71_21460, NQZ71_21865.
3. (3R)-3-Hydroxybutanoyl-[acyl-carrier protein] <=> But-2-enoyl-[acyl-carrier protein]. (3R)-3-Hydroxybutanoyl-[acyl-carrier protein] <=> But-2-enoyl-[acyl-carrier protein] + H2O (R04428, EC 4.2.1.59). Catalysed by 3-hydroxyacyl-[acyl-carrier-protein] dehydratase: fabZ (NQZ71_03575), fabZ (NQZ71_11550).
4. But-2-enoyl-[acyl-carrier protein] <=> Butyryl-[acp]. Butyryl-[acp] + NAD+ <=> But-2-enoyl-[acyl-carrier protein] + NADH + H+ (R04429, EC 1.3.1.9). Catalysed by enoyl-[acyl-carrier protein] reductase I: fabI (NQZ71_17130), fabI (NQZ71_17250). Alternatively: Butyryl-[acp] + NADP+ <=> But-2-enoyl-[acyl-carrier protein] + NADPH + H+ (R04430, EC 1.3.1.10, 1.3.1.104). Catalysed by enoyl-[acyl-carrier protein] reductase I: fabI; enoyl-[acyl-carrier protein] reductase III: fabL (NQZ71_18495).
5. Butyryl-[acp] + Malonyl-[acyl-carrier protein] <=> 3-Oxohexanoyl-[acp]. Butyryl-[acp] + Malonyl-[acyl-carrier protein] <=> 3-Oxohexanoyl-[acp] + CO2 + Acyl-carrier protein (R04952, EC 2.3.1.179). Catalysed by 3-oxoacyl-[acyl-carrier-protein] synthase II: fabF.
6. 3-Oxohexanoyl-[acp] <=> (3R)-3-Hydroxyhexanoyl-[acyl-carrier protein]. (3R)-3-Hydroxyhexanoyl-[acyl-carrier protein] + NADP+ <=> 3-Oxohexanoyl-[acp] + NADPH + H+ (R04953, EC 1.1.1.100). Catalysed by 3-oxoacyl-[acyl-carrier protein] reductase: NQZ71_05320, NQZ71_11480, NQZ71_11485, NQZ71_14540, fabG, NQZ71_21460, NQZ71_21865.
7. (3R)-3-Hydroxyhexanoyl-[acyl-carrier protein] <=> trans-Hex-2-enoyl-[acp]. (3R)-3-Hydroxyhexanoyl-[acyl-carrier protein] <=> trans-Hex-2-enoyl-[acp] + H2O (R04954, EC 4.2.1.59). Catalysed by 3-hydroxyacyl-[acyl-carrier-protein] dehydratase: fabZ.
8. trans-Hex-2-enoyl-[acp] <=> Hexanoyl-[acp]. Hexanoyl-[acp] + NAD+ <=> trans-Hex-2-enoyl-[acp] + NADH + H+ (R04955, EC 1.3.1.9). Catalysed by enoyl-[acyl-carrier protein] reductase I: fabI. Alternatively: Hexanoyl-[acp] + NADP+ <=> trans-Hex-2-enoyl-[acp] + NADPH + H+ (R04956, EC 1.3.1.10, 1.3.1.104). Catalysed by enoyl-[acyl-carrier protein] reductase I: fabI; enoyl-[acyl-carrier protein] reductase III: fabL.
9. Hexanoyl-[acp] + Malonyl-[acyl-carrier protein] <=> 3-Oxooctanoyl-[acp]. Hexanoyl-[acp] + Malonyl-[acyl-carrier protein] <=> 3-Oxooctanoyl-[acp] + CO2 + Acyl-carrier protein (R04957, EC 2.3.1.179). Catalysed by 3-oxoacyl-[acyl-carrier-protein] synthase II: fabF.
10. 3-Oxooctanoyl-[acp] <=> (3R)-3-Hydroxyoctanoyl-[acyl-carrier protein]. (3R)-3-Hydroxyoctanoyl-[acyl-carrier protein] + NADP+ <=> 3-Oxooctanoyl-[acp] + NADPH + H+ (R04536, EC 1.1.1.100). Catalysed by 3-oxoacyl-[acyl-carrier protein] reductase: NQZ71_05320, NQZ71_11480, NQZ71_11485, NQZ71_14540, fabG, NQZ71_21460, NQZ71_21865.
11. (3R)-3-Hydroxyoctanoyl-[acyl-carrier protein] <=> trans-Oct-2-enoyl-[acp]. (3R)-3-Hydroxyoctanoyl-[acyl-carrier protein] <=> trans-Oct-2-enoyl-[acp] + H2O (R04537, EC 4.2.1.59). Catalysed by 3-hydroxyacyl-[acyl-carrier-protein] dehydratase: fabZ.
12. trans-Oct-2-enoyl-[acp] <=> Octanoyl-[acp]. Octanoyl-[acp] + NAD+ <=> trans-Oct-2-enoyl-[acp] + NADH + H+ (R04958, EC 1.3.1.9). Catalysed by enoyl-[acyl-carrier protein] reductase I: fabI. Alternatively: Octanoyl-[acp] + NADP+ <=> trans-Oct-2-enoyl-[acp] + NADPH + H+ (R04959, EC 1.3.1.10, 1.3.1.104). Catalysed by enoyl-[acyl-carrier protein] reductase I: fabI; enoyl-[acyl-carrier protein] reductase III: fabL.
13. Octanoyl-[acp] + Malonyl-[acyl-carrier protein] <=> 3-Oxodecanoyl-[acp]. Octanoyl-[acp] + Malonyl-[acyl-carrier protein] <=> 3-Oxodecanoyl-[acp] + CO2 + Acyl-carrier protein (R04960, EC 2.3.1.179). Catalysed by 3-oxoacyl-[acyl-carrier-protein] synthase II: fabF.
14. 3-Oxodecanoyl-[acp] <=> (3R)-3-Hydroxydecanoyl-[acyl-carrier protein]. (3R)-3-Hydroxydecanoyl-[acyl-carrier protein] + NADP+ <=> 3-Oxodecanoyl-[acp] + NADPH (R04534, EC 1.1.1.100). Catalysed by 3-oxoacyl-[acyl-carrier protein] reductase: NQZ71_05320, NQZ71_11480, NQZ71_11485, NQZ71_14540, fabG, NQZ71_21460, NQZ71_21865.
15. (3R)-3-Hydroxydecanoyl-[acyl-carrier protein] <=> trans-Dec-2-enoyl-[acp]. (3R)-3-Hydroxydecanoyl-[acyl-carrier protein] <=> trans-Dec-2-enoyl-[acp] + H2O (R04535, EC 4.2.1.59). Catalysed by 3-hydroxyacyl-[acyl-carrier-protein] dehydratase: fabZ.
16. trans-Dec-2-enoyl-[acp] <=> Decanoyl-[acp]. Decanoyl-[acp] + NAD+ <=> trans-Dec-2-enoyl-[acp] + NADH + H+ (R04961, EC 1.3.1.9). Catalysed by enoyl-[acyl-carrier protein] reductase I: fabI. Alternatively: Decanoyl-[acp] + NADP+ <=> trans-Dec-2-enoyl-[acp] + NADPH + H+ (R04962, EC 1.3.1.10, 1.3.1.104). Catalysed by enoyl-[acyl-carrier protein] reductase I: fabI; enoyl-[acyl-carrier protein] reductase III: fabL.
17. Decanoyl-[acp] + Malonyl-[acyl-carrier protein] <=> 3-Oxododecanoyl-[acp]. Decanoyl-[acp] + Malonyl-[acyl-carrier protein] <=> 3-Oxododecanoyl-[acp] + CO2 + Acyl-carrier protein (R04963, EC 2.3.1.179). Catalysed by 3-oxoacyl-[acyl-carrier-protein] synthase II: fabF.
18. 3-Oxododecanoyl-[acp] <=> (3R)-3-Hydroxydodecanoyl-[acyl-carrier protein]. (3R)-3-Hydroxydodecanoyl-[acyl-carrier protein] + NADP+ <=> 3-Oxododecanoyl-[acp] + NADPH + H+ (R04964, EC 1.1.1.100). Catalysed by 3-oxoacyl-[acyl-carrier protein] reductase: NQZ71_05320, NQZ71_11480, NQZ71_11485, NQZ71_14540, fabG, NQZ71_21460, NQZ71_21865.
19. (3R)-3-Hydroxydodecanoyl-[acyl-carrier protein] <=> trans-Dodec-2-enoyl-[acp]. (3R)-3-Hydroxydodecanoyl-[acyl-carrier protein] <=> trans-Dodec-2-enoyl-[acp] + H2O (R04965, EC 4.2.1.59). Catalysed by 3-hydroxyacyl-[acyl-carrier-protein] dehydratase: fabZ.
20. trans-Dodec-2-enoyl-[acp] <=> Dodecanoyl-[acyl-carrier protein]. Dodecanoyl-[acyl-carrier protein] + NAD+ <=> trans-Dodec-2-enoyl-[acp] + NADH + H+ (R04724, EC 1.3.1.9). Catalysed by enoyl-[acyl-carrier protein] reductase I: fabI. Alternatively: Dodecanoyl-[acyl-carrier protein] + NADP+ <=> trans-Dodec-2-enoyl-[acp] + NADPH + H+ (R04725, EC 1.3.1.10, 1.3.1.104). Catalysed by enoyl-[acyl-carrier protein] reductase I: fabI; enoyl-[acyl-carrier protein] reductase III: fabL.
21. Dodecanoyl-[acyl-carrier protein] + Malonyl-[acyl-carrier protein] <=> 3-Oxotetradecanoyl-[acp]. Dodecanoyl-[acyl-carrier protein] + Malonyl-[acyl-carrier protein] <=> 3-Oxotetradecanoyl-[acp] + CO2 + Acyl-carrier protein (R04726, EC 2.3.1.179). Catalysed by 3-oxoacyl-[acyl-carrier-protein] synthase II: fabF.
22. 3-Oxotetradecanoyl-[acp] <=> (3R)-3-Hydroxytetradecanoyl-[acyl-carrier protein]. (3R)-3-Hydroxytetradecanoyl-[acyl-carrier protein] + NADP+ <=> 3-Oxotetradecanoyl-[acp] + NADPH + H+ (R04566, EC 1.1.1.100). Catalysed by 3-oxoacyl-[acyl-carrier protein] reductase: NQZ71_05320, NQZ71_11480, NQZ71_11485, NQZ71_14540, fabG, NQZ71_21460, NQZ71_21865.
23. (3R)-3-Hydroxytetradecanoyl-[acyl-carrier protein] <=> trans-Tetradec-2-enoyl-[acp]. (3R)-3-Hydroxytetradecanoyl-[acyl-carrier protein] <=> trans-Tetradec-2-enoyl-[acp] + H2O (R04568, EC 4.2.1.59). Catalysed by 3-hydroxyacyl-[acyl-carrier-protein] dehydratase: fabZ.
24. trans-Tetradec-2-enoyl-[acp] <=> Tetradecanoyl-[acp]. Tetradecanoyl-[acp] + NAD+ <=> trans-Tetradec-2-enoyl-[acp] + NADH + H+ (R04966, EC 1.3.1.9). Catalysed by enoyl-[acyl-carrier protein] reductase I: fabI. Alternatively: Tetradecanoyl-[acp] + NADP+ <=> trans-Tetradec-2-enoyl-[acp] + NADPH + H+ (R04967, EC 1.3.1.10, 1.3.1.104). Catalysed by enoyl-[acyl-carrier protein] reductase I: fabI; enoyl-[acyl-carrier protein] reductase III: fabL.
25. Tetradecanoyl-[acp] + Malonyl-[acyl-carrier protein] <=> 3-Oxohexadecanoyl-[acp]. Tetradecanoyl-[acp] + Malonyl-[acyl-carrier protein] <=> 3-Oxohexadecanoyl-[acp] + CO2 + Acyl-carrier protein (R04968, EC 2.3.1.179). Catalysed by 3-oxoacyl-[acyl-carrier-protein] synthase II: fabF.
26. 3-Oxohexadecanoyl-[acp] <=> (3R)-3-Hydroxypalmitoyl-[acyl-carrier protein]. (3R)-3-Hydroxypalmitoyl-[acyl-carrier protein] + NADP+ <=> 3-Oxohexadecanoyl-[acp] + NADPH + H+ (R04543, EC 1.1.1.100). Catalysed by 3-oxoacyl-[acyl-carrier protein] reductase: NQZ71_05320, NQZ71_11480, NQZ71_11485, NQZ71_14540, fabG, NQZ71_21460, NQZ71_21865.
27. (3R)-3-Hydroxypalmitoyl-[acyl-carrier protein] <=> trans-Hexadec-2-enoyl-[acp]. (3R)-3-Hydroxypalmitoyl-[acyl-carrier protein] <=> trans-Hexadec-2-enoyl-[acp] + H2O (R04544, EC 4.2.1.59). Catalysed by 3-hydroxyacyl-[acyl-carrier-protein] dehydratase: fabZ.
28. trans-Hexadec-2-enoyl-[acp] <=> Hexadecanoyl-[acp]. Hexadecanoyl-[acp] + NAD+ <=> trans-Hexadec-2-enoyl-[acp] + NADH + H+ (R04969, EC 1.3.1.9). Catalysed by enoyl-[acyl-carrier protein] reductase I: fabI. Alternatively: Hexadecanoyl-[acp] + NADP+ <=> trans-Hexadec-2-enoyl-[acp] + NADPH + H+ (R04970, EC 1.3.1.10, 1.3.1.104). Catalysed by enoyl-[acyl-carrier protein] reductase I: fabI; enoyl-[acyl-carrier protein] reductase III: fabL.

## Citrate cycle (TCA cycle, Krebs cycle) (module M00009, complete in this genome)
1. Acetyl-CoA + Oxaloacetate <=> Citrate. Citrate + CoA <=> Acetyl-CoA + H2O + Oxaloacetate (R00351, EC 2.3.3.1, 2.3.3.5). Catalysed by citrate synthase: citZ (NQZ71_07040).
2. Citrate <=> Isocitrate. Citrate <=> cis-Aconitate + H2O (R01325, EC 4.2.1.3). Catalysed by aconitate hydratase: acnA (NQZ71_12875). Then: Isocitrate <=> cis-Aconitate + H2O (R01900, EC 4.2.1.3). Catalysed by aconitate hydratase: acnA. Alternatively: Citrate <=> Isocitrate (R01324, EC 4.2.1.3). Catalysed by aconitate hydratase: acnA.
3. Isocitrate <=> 2-Oxoglutarate. Isocitrate + NADP+ <=> Oxalosuccinate + NADPH + H+ (R01899, EC 1.1.1.42). Catalysed by isocitrate dehydrogenase: icd (NQZ71_07045). Then: Oxalosuccinate <=> 2-Oxoglutarate + CO2 (R00268, EC 1.1.1.42). Catalysed by isocitrate dehydrogenase: icd. Alternatively: Isocitrate + NADP+ <=> 2-Oxoglutarate + CO2 + NADPH + H+ (R00267, EC 1.1.1.42). Catalysed by isocitrate dehydrogenase: icd.
4. 2-Oxoglutarate + Enzyme N6-(lipoyl)lysine => [Dihydrolipoyllysine-residue succinyltransferase] S-succinyldihydrolipoyllysine. 2-Oxoglutarate + Thiamin diphosphate <=> 3-Carboxy-1-hydroxypropyl-ThPP + CO2 (R00621, EC 1.2.4.2). Catalysed by 2-oxoglutarate dehydrogenase E1 component: NQZ71_12685. Then: 3-Carboxy-1-hydroxypropyl-ThPP + Enzyme N6-(lipoyl)lysine <=> [Dihydrolipoyllysine-residue succinyltransferase] S-succinyldihydrolipoyllysine + Thiamin diphosphate (R03316, EC 1.2.4.2). Catalysed by 2-oxoglutarate dehydrogenase E1 component: NQZ71_12685. Alternatively: 2-Oxoglutarate + Enzyme N6-(lipoyl)lysine <=> [Dihydrolipoyllysine-residue succinyltransferase] S-succinyldihydrolipoyllysine + CO2 (R01700, EC 1.2.4.2). Catalysed by 2-oxoglutarate dehydrogenase E1 component: NQZ71_12685.
5. [Dihydrolipoyllysine-residue succinyltransferase] S-succinyldihydrolipoyllysine => Succinyl-CoA + Enzyme N6-(dihydrolipoyl)lysine. Succinyl-CoA + Enzyme N6-(dihydrolipoyl)lysine <=> CoA + [Dihydrolipoyllysine-residue succinyltransferase] S-succinyldihydrolipoyllysine (R02570, EC 2.3.1.61). Catalysed by 2-oxoglutarate dehydrogenase E2 component (dihydrolipoamide succinyltransferase): odhB (NQZ71_12680).
6. Enzyme N6-(dihydrolipoyl)lysine <=> Enzyme N6-(lipoyl)lysine. Enzyme N6-(dihydrolipoyl)lysine + NAD+ <=> Enzyme N6-(lipoyl)lysine + NADH + H+ (R07618, EC 1.8.1.4). Catalysed by dihydrolipoyl dehydrogenase: lpdA (NQZ71_08795), lpdA (NQZ71_11450), lpdA (NQZ71_15580).
7. Succinyl-CoA <=> Succinate. ATP + Succinate + CoA <=> ADP + Orthophosphate + Succinyl-CoA (R00405, EC 6.2.1.5). Catalysed by succinyl-CoA synthetase alpha subunit: sucD (NQZ71_14965); succinyl-CoA synthetase beta subunit: sucC (NQZ71_14970).
8. Succinate <=> Fumarate. Quinone + Succinate <=> Hydroquinone + Fumarate (R02164, EC 1.3.5.1). Catalysed by succinate dehydrogenase flavoprotein subunit: sdhA (NQZ71_07245); succinate dehydrogenase iron-sulfur subunit: sdhB (NQZ71_07250); succinate dehydrogenase cytochrome b subunit: NQZ71_07240.
9. Fumarate <=> (S)-Malate. (S)-Malate <=> Fumarate + H2O (R01082, EC 4.2.1.2). Catalysed by fumarate hydratase, class I: NQZ71_18800; fumarate hydratase, class II: fumC (NQZ71_10375).
10. (S)-Malate <=> Oxaloacetate. (S)-Malate + NAD+ <=> Oxaloacetate + NADH + H+ (R00342, EC 1.1.1.37). Catalysed by malate dehydrogenase: mdh (NQZ71_07050). Alternatively: (S)-Malate + Quinone <=> Oxaloacetate + Hydroquinone (R00361, EC 1.1.5.4). Catalysed by malate dehydrogenase (quinone): NQZ71_13440.

## Tetrahydrofolate biosynthesis, GTP => THF (module M00126, complete in this genome)
1. GTP <=> Formamidopyrimidine nucleoside triphosphate. GTP + H2O <=> Formamidopyrimidine nucleoside triphosphate (R00428, EC 3.5.4.16). Catalysed by GTP cyclohydrolase IA: folE (NQZ71_09240).
2. Formamidopyrimidine nucleoside triphosphate <=> 2,5-Diaminopyrimidine nucleoside triphosphate. Formamidopyrimidine nucleoside triphosphate + H2O <=> 2,5-Diaminopyrimidine nucleoside triphosphate + Formate (R05046, EC 3.5.4.16). Catalysed by GTP cyclohydrolase IA: folE.
3. 2,5-Diaminopyrimidine nucleoside triphosphate <=> 2,5-Diamino-6-(5'-triphosphoryl-3',4'-trihydroxy-2'-oxopentyl)-amino-4-oxopyrimidine (R05048, EC 3.5.4.16). Catalysed by GTP cyclohydrolase IA: folE.
4. 2,5-Diamino-6-(5'-triphosphoryl-3',4'-trihydroxy-2'-oxopentyl)-amino-4-oxopyrimidine <=> 7,8-Dihydroneopterin 3'-triphosphate. 7,8-Dihydroneopterin 3'-triphosphate + H2O <=> 2,5-Diamino-6-(5'-triphosphoryl-3',4'-trihydroxy-2'-oxopentyl)-amino-4-oxopyrimidine (R04639, EC 3.5.4.16). Catalysed by GTP cyclohydrolase IA: folE.
5. 7,8-Dihydroneopterin 3'-triphosphate <=> Dihydroneopterin phosphate. Reaction R04638. No gene is listed for this step.
6. Dihydroneopterin phosphate <=> 7,8-Dihydroneopterin. Reaction R04621. No gene is listed for this step.
  Alternative to steps 5-6: 7,8-Dihydroneopterin 3'-triphosphate <=> 7,8-Dihydroneopterin. 7,8-Dihydroneopterin 3'-triphosphate + 3 H2O <=> 7,8-Dihydroneopterin + 3 Orthophosphate (R04620, EC 3.1.3.1). Catalysed by alkaline phosphatase: NQZ71_08640, NQZ71_24800.
7. 7,8-Dihydroneopterin <=> 6-(Hydroxymethyl)-7,8-dihydropterin. 7,8-Dihydroneopterin <=> Glycolaldehyde + 6-(Hydroxymethyl)-7,8-dihydropterin (R03504, EC 4.1.2.25). Catalysed by 7,8-dihydroneopterin aldolase/epimerase/oxygenase: folB (NQZ71_01880).
8. 6-(Hydroxymethyl)-7,8-dihydropterin <=> 6-Hydroxymethyl-7,8-dihydropterin diphosphate. ATP + 6-(Hydroxymethyl)-7,8-dihydropterin <=> AMP + 6-Hydroxymethyl-7,8-dihydropterin diphosphate (R03503, EC 2.7.6.3). Catalysed by 2-amino-4-hydroxy-6-hydroxymethyldihydropteridine diphosphokinase: folK (NQZ71_01875).
9. From the product of step 7: 6-(Hydroxymethyl)-7,8-dihydropterin <=> Dihydropteroate. 6-(Hydroxymethyl)-7,8-dihydropterin + 4-Aminobenzoate <=> Dihydropteroate + H2O (R03066, EC 2.5.1.15). Catalysed by dihydropteroate synthase: folP (NQZ71_01885).
10. From the product of step 8: 6-Hydroxymethyl-7,8-dihydropterin diphosphate <=> Dihydropteroate. 6-Hydroxymethyl-7,8-dihydropterin diphosphate + 4-Aminobenzoate <=> Diphosphate + Dihydropteroate (R03067, EC 2.5.1.15). Catalysed by dihydropteroate synthase: folP.
11. Dihydropteroate <=> Dihydrofolate. ATP + Dihydropteroate + L-Glutamate <=> ADP + Orthophosphate + Dihydrofolate (R02237, EC 6.3.2.12, 6.3.2.17). Catalysed by dihydrofolate synthase / folylpolyglutamate synthase: NQZ71_07480.
12. Dihydrofolate <=> Tetrahydrofolate. Tetrahydrofolate + NAD+ <=> Dihydrofolate + NADH + H+ (R00936, EC 1.5.1.3). Catalysed by dihydrofolate reductase: NQZ71_09755; dihydrofolate reductase (trimethoprim resistance protein): dfr (NQZ71_21885). Alternatively: Tetrahydrofolate + NADP+ <=> Dihydrofolate + NADPH + H+ (R00939, EC 1.5.1.3). Catalysed by dihydrofolate reductase: NQZ71_09755; dihydrofolate reductase (trimethoprim resistance protein): dfr.

## De novo purine biosynthesis, PRPP + glutamine => IMP (module M00048, complete in this genome)
1. 5-Phospho-alpha-D-ribose 1-diphosphate + L-Glutamine <=> 5-Phosphoribosylamine. 5-Phosphoribosylamine + Diphosphate + L-Glutamate <=> L-Glutamine + 5-Phospho-alpha-D-ribose 1-diphosphate + H2O (R01072, EC 2.4.2.14). Catalysed by amidophosphoribosyltransferase: purF (NQZ71_00280).
2. 5-Phosphoribosylamine <=> 5'-Phosphoribosylglycinamide. ATP + 5-Phosphoribosylamine + Glycine <=> ADP + Orthophosphate + 5'-Phosphoribosylglycinamide (R04144, EC 6.3.4.13). Catalysed by phosphoribosylamine---glycine ligase: purD (NQZ71_00260).
3. 5'-Phosphoribosylglycinamide <=> 5'-Phosphoribosyl-N-formylglycinamide. 10-Formyltetrahydrofolate + 5'-Phosphoribosylglycinamide <=> Tetrahydrofolate + 5'-Phosphoribosyl-N-formylglycinamide (R04325, EC 2.1.2.2). Catalysed by phosphoribosylglycinamide formyltransferase 1: purN (NQZ71_00270). Alternatively: Formate + ATP + 5'-Phosphoribosylglycinamide <=> ADP + Orthophosphate + 5'-Phosphoribosyl-N-formylglycinamide (R06974, EC 6.3.1.21). Catalysed by phosphoribosylglycinamide formyltransferase 2: purT (NQZ71_12435).
4. 5'-Phosphoribosyl-N-formylglycinamide <=> 2-(Formamido)-N1-(5'-phosphoribosyl)acetamidine. ATP + 5'-Phosphoribosyl-N-formylglycinamide + L-Glutamine + H2O <=> ADP + Orthophosphate + 2-(Formamido)-N1-(5'-phosphoribosyl)acetamidine + L-Glutamate (R04463, EC 6.3.5.3). Catalysed by phosphoribosylformylglycinamidine synthase subunit PurS: purS (NQZ71_00295); phosphoribosylformylglycinamidine synthase subunit PurQ / glutaminase: purQ (NQZ71_00290); phosphoribosylformylglycinamidine synthase subunit PurL: purL (NQZ71_00285).
5. 2-(Formamido)-N1-(5'-phosphoribosyl)acetamidine <=> Aminoimidazole ribotide. ATP + 2-(Formamido)-N1-(5'-phosphoribosyl)acetamidine <=> ADP + Orthophosphate + Aminoimidazole ribotide (R04208, EC 6.3.3.1). Catalysed by phosphoribosylformylglycinamidine cyclo-ligase: purM (NQZ71_00275).
6. Aminoimidazole ribotide <=> 5-Carboxyamino-1-(5-phospho-D-ribosyl)imidazole. ATP + Aminoimidazole ribotide + HCO3- <=> ADP + Orthophosphate + 5-Carboxyamino-1-(5-phospho-D-ribosyl)imidazole (R07404, EC 6.3.4.18). Catalysed by 5-(carboxyamino)imidazole ribonucleotide synthase: purK (NQZ71_00310).
7. 5-Carboxyamino-1-(5-phospho-D-ribosyl)imidazole <=> 1-(5-Phospho-D-ribosyl)-5-amino-4-imidazolecarboxylate (R07405, EC 5.4.99.18). Catalysed by 5-(carboxyamino)imidazole ribonucleotide mutase: purE (NQZ71_00315).
8. 1-(5-Phospho-D-ribosyl)-5-amino-4-imidazolecarboxylate <=> 1-(5'-Phosphoribosyl)-5-amino-4-(N-succinocarboxamide)-imidazole. ATP + 1-(5-Phospho-D-ribosyl)-5-amino-4-imidazolecarboxylate + L-Aspartate <=> ADP + Orthophosphate + 1-(5'-Phosphoribosyl)-5-amino-4-(N-succinocarboxamide)-imidazole (R04591, EC 6.3.2.6). Catalysed by phosphoribosylaminoimidazole-succinocarboxamide synthase: NQZ71_00300.
9. 1-(5'-Phosphoribosyl)-5-amino-4-(N-succinocarboxamide)-imidazole <=> 1-(5'-Phosphoribosyl)-5-amino-4-imidazolecarboxamide. 1-(5'-Phosphoribosyl)-5-amino-4-(N-succinocarboxamide)-imidazole <=> Fumarate + 1-(5'-Phosphoribosyl)-5-amino-4-imidazolecarboxamide (R04559, EC 4.3.2.2). Catalysed by adenylosuccinate lyase: purB (NQZ71_00305), purB (NQZ71_23380).
10. 1-(5'-Phosphoribosyl)-5-amino-4-imidazolecarboxamide <=> 1-(5'-Phosphoribosyl)-5-formamido-4-imidazolecarboxamide. 10-Formyltetrahydrofolate + 1-(5'-Phosphoribosyl)-5-amino-4-imidazolecarboxamide <=> Tetrahydrofolate + 1-(5'-Phosphoribosyl)-5-formamido-4-imidazolecarboxamide (R04560, EC 2.1.2.3). Catalysed by phosphoribosylaminoimidazolecarboxamide formyltransferase / IMP cyclohydrolase: purH (NQZ71_00265).
11. 1-(5'-Phosphoribosyl)-5-formamido-4-imidazolecarboxamide <=> IMP. IMP + H2O <=> 1-(5'-Phosphoribosyl)-5-formamido-4-imidazolecarboxamide (R01127, EC 3.5.4.10). Catalysed by phosphoribosylaminoimidazolecarboxamide formyltransferase / IMP cyclohydrolase: purH.

## Valine/isoleucine biosynthesis, pyruvate => valine / 2-oxobutanoate => isoleucine (module M00019, complete in this genome)
1. Pyruvate <=> (S)-2-Acetolactate. (S)-2-Acetolactate + CO2 <=> 2 Pyruvate (R00226, EC 2.2.1.6). Catalysed by acetolactate synthase I/II/III large subunit: ilvB (NQZ71_07360), alsS (NQZ71_19780); acetolactate synthase I/III small subunit: ilvN (NQZ71_07365).
2. (S)-2-Acetolactate <=> 3-Hydroxy-3-methyl-2-oxobutanoic acid (R05071, EC 1.1.1.86). Catalysed by ketol-acid reductoisomerase: ilvC (NQZ71_07370).
3. 3-Hydroxy-3-methyl-2-oxobutanoic acid => (R)-2,3-Dihydroxy-3-methylbutanoate. (R)-2,3-Dihydroxy-3-methylbutanoate + NADP+ <=> 3-Hydroxy-3-methyl-2-oxobutanoic acid + NADPH + H+ (R04440, EC 1.1.1.86). Catalysed by ketol-acid reductoisomerase: ilvC.
  Alternative to steps 2-3: (S)-2-Acetolactate => (R)-2,3-Dihydroxy-3-methylbutanoate. (R)-2,3-Dihydroxy-3-methylbutanoate + NADP+ <=> (S)-2-Acetolactate + NADPH + H+ (R04439, EC 1.1.1.86). Catalysed by ketol-acid reductoisomerase: ilvC.
4. (R)-2,3-Dihydroxy-3-methylbutanoate <=> 3-Methyl-2-oxobutanoic acid. (R)-2,3-Dihydroxy-3-methylbutanoate <=> 3-Methyl-2-oxobutanoic acid + H2O (R04441, EC 4.2.1.9). Catalysed by dihydroxy-acid dehydratase: ilvD (NQZ71_01005).
5. 3-Methyl-2-oxobutanoic acid <=> L-Valine. L-Valine + 2-Oxoglutarate <=> 3-Methyl-2-oxobutanoic acid + L-Glutamate (R01214, EC 2.6.1.42). Catalysed by branched-chain amino acid aminotransferase: NQZ71_12405.
6. New starting compound: 2-Oxobutanoate <=> (S)-2-Aceto-2-hydroxybutanoate. Pyruvate + 2-Oxobutanoate <=> (S)-2-Aceto-2-hydroxybutanoate + CO2 (R08648, EC 2.2.1.6). Catalysed by acetolactate synthase I/II/III large subunit: ilvB, alsS; acetolactate synthase I/III small subunit: ilvN.
7. (S)-2-Aceto-2-hydroxybutanoate <=> (R)-3-Hydroxy-3-methyl-2-oxopentanoate (R05069, EC 1.1.1.86). Catalysed by ketol-acid reductoisomerase: ilvC.
8. (R)-3-Hydroxy-3-methyl-2-oxopentanoate => (R)-2,3-Dihydroxy-3-methylpentanoate. (R)-2,3-Dihydroxy-3-methylpentanoate + NADP+ <=> (R)-3-Hydroxy-3-methyl-2-oxopentanoate + NADPH + H+ (R05068, EC 1.1.1.86). Catalysed by ketol-acid reductoisomerase: ilvC.
9. (R)-2,3-Dihydroxy-3-methylpentanoate <=> (S)-3-Methyl-2-oxopentanoic acid. (R)-2,3-Dihydroxy-3-methylpentanoate <=> (S)-3-Methyl-2-oxopentanoic acid + H2O (R05070, EC 4.2.1.9). Catalysed by dihydroxy-acid dehydratase: ilvD.
10. (S)-3-Methyl-2-oxopentanoic acid <=> L-Isoleucine. L-Isoleucine + 2-Oxoglutarate <=> (S)-3-Methyl-2-oxopentanoic acid + L-Glutamate (R02199, EC 2.6.1.42). Catalysed by branched-chain amino acid aminotransferase: NQZ71_12405.

## Histidine biosynthesis, PRPP => histidine (module M00026, complete in this genome)
1. 5-Phospho-alpha-D-ribose 1-diphosphate <=> 1-(5-Phospho-D-ribosyl)-ATP. 1-(5-Phospho-D-ribosyl)-ATP + Diphosphate <=> ATP + 5-Phospho-alpha-D-ribose 1-diphosphate (R01071, EC 2.4.2.17). Catalysed by ATP phosphoribosyltransferase: hisG (NQZ71_05130); ATP phosphoribosyltransferase regulatory subunit: NQZ71_05125.
2. 1-(5-Phospho-D-ribosyl)-ATP <=> Phosphoribosyl-AMP. 1-(5-Phospho-D-ribosyl)-ATP + H2O <=> Phosphoribosyl-AMP + Diphosphate (R04035, EC 3.6.1.31). Catalysed by phosphoribosyl-AMP cyclohydrolase / phosphoribosyl-ATP pyrophosphohydrolase: hisIE (NQZ71_05160).
3. Phosphoribosyl-AMP <=> 5-(5-Phospho-D-ribosylaminoformimino)-1-(5-phosphoribosyl)-imidazole-4-carboxamide. Phosphoribosyl-AMP + H2O <=> 5-(5-Phospho-D-ribosylaminoformimino)-1-(5-phosphoribosyl)-imidazole-4-carboxamide (R04037, EC 3.5.4.19). Catalysed by phosphoribosyl-AMP cyclohydrolase / phosphoribosyl-ATP pyrophosphohydrolase: hisIE.
4. 5-(5-Phospho-D-ribosylaminoformimino)-1-(5-phosphoribosyl)-imidazole-4-carboxamide <=> N-(5'-Phospho-D-1'-ribulosylformimino)-5-amino-1-(5''-phospho-D-ribosyl)-4-imidazolecarboxamide (R04640, EC 5.3.1.16). Catalysed by phosphoribosylformimino-5-aminoimidazole carboxamide ribotide isomerase: hisA (NQZ71_05150).
5. N-(5'-Phospho-D-1'-ribulosylformimino)-5-amino-1-(5''-phospho-D-ribosyl)-4-imidazolecarboxamide <=> D-erythro-1-(Imidazol-4-yl)glycerol 3-phosphate. N-(5'-Phospho-D-1'-ribulosylformimino)-5-amino-1-(5''-phospho-D-ribosyl)-4-imidazolecarboxamide + L-Glutamine <=> D-erythro-1-(Imidazol-4-yl)glycerol 3-phosphate + 1-(5'-Phosphoribosyl)-5-amino-4-imidazolecarboxamide + L-Glutamate (R04558, EC 4.3.2.10). Catalysed by imidazole glycerol-phosphate synthase subunit HisF: hisF (NQZ71_05155); imidazole glycerol-phosphate synthase subunit HisH: hisH (NQZ71_05145).
6. D-erythro-1-(Imidazol-4-yl)glycerol 3-phosphate <=> 3-(Imidazol-4-yl)-2-oxopropyl phosphate. D-erythro-1-(Imidazol-4-yl)glycerol 3-phosphate <=> 3-(Imidazol-4-yl)-2-oxopropyl phosphate + H2O (R03457, EC 4.2.1.19). Catalysed by imidazoleglycerol-phosphate dehydratase: hisB (NQZ71_05140).
7. 3-(Imidazol-4-yl)-2-oxopropyl phosphate <=> L-Histidinol phosphate. L-Histidinol phosphate + 2-Oxoglutarate <=> 3-(Imidazol-4-yl)-2-oxopropyl phosphate + L-Glutamate (R03243, EC 2.6.1.9). Catalysed by histidinol-phosphate aminotransferase: hisC (NQZ71_09285).
8. L-Histidinol phosphate <=> L-Histidinol. L-Histidinol phosphate + H2O <=> L-Histidinol + Orthophosphate (R03013, EC 3.1.3.15). Catalysed by histidinol-phosphatase (PHP family): hisJ (NQZ71_06850), NQZ71_11525, NQZ71_16760.
9. L-Histidinol <=> L-Histidinal. L-Histidinol + NAD+ <=> L-Histidinal + NADH + H+ (R03012, EC 1.1.1.23). Catalysed by histidinol dehydrogenase: hisD (NQZ71_05135).
10. L-Histidinal <=> L-Histidine. L-Histidinal + H2O + NAD+ <=> L-Histidine + NADH + H+ (R01163, EC 1.1.1.23). Catalysed by histidinol dehydrogenase: hisD.

## Glycolysis (Embden-Meyerhof pathway), glucose => pyruvate (module M00001, complete in this genome)
1. alpha-D-Glucose <=> alpha-D-Glucose 6-phosphate. ATP + alpha-D-Glucose <=> ADP + alpha-D-Glucose 6-phosphate (R01786, EC 2.7.1.2). Catalysed by glucokinase: NQZ71_08460.
2. alpha-D-Glucose 6-phosphate <=> D-Fructose 6-phosphate (R13199, EC 5.3.1.9). Catalysed by glucose-6-phosphate isomerase: NQZ71_06135.
3. D-Fructose 6-phosphate <=> D-Fructose 1,6-bisphosphate. ATP + D-Fructose 6-phosphate <=> ADP + D-Fructose 1,6-bisphosphate (R00756, EC 2.7.1.11). Catalysed by 6-phosphofructokinase 1: NQZ71_03770, pfkA (NQZ71_07005).
4. D-Fructose 1,6-bisphosphate <=> Glycerone phosphate + D-Glyceraldehyde 3-phosphate (R01068, EC 4.1.2.13). Catalysed by fructose-bisphosphate aldolase, class I: NQZ71_19325; fructose-bisphosphate aldolase, class II: NQZ71_03370, NQZ71_04245, NQZ71_04250.
5. Glycerone phosphate <=> D-Glyceraldehyde 3-phosphate. D-Glyceraldehyde 3-phosphate <=> Glycerone phosphate (R01015, EC 5.3.1.1). Catalysed by triosephosphate isomerase (TIM): tpiA (NQZ71_05225).
6. D-Glyceraldehyde 3-phosphate <=> 3-Phospho-D-glyceroyl phosphate. D-Glyceraldehyde 3-phosphate + Orthophosphate + NAD+ <=> 3-Phospho-D-glyceroyl phosphate + NADH + H+ (R01061, EC 1.2.1.12). Catalysed by glyceraldehyde 3-phosphate dehydrogenase (phosphorylating): gap (NQZ71_05215).
7. 3-Phospho-D-glyceroyl phosphate <=> 3-Phospho-D-glycerate. ATP + 3-Phospho-D-glycerate <=> ADP + 3-Phospho-D-glyceroyl phosphate (R01512, EC 2.7.2.3). Catalysed by phosphoglycerate kinase: NQZ71_05220.
8. 3-Phospho-D-glycerate <=> 2-Phospho-D-glycerate. 2-Phospho-D-glycerate <=> 3-Phospho-D-glycerate (R01518, EC 5.4.2.12). Catalysed by 2,3-bisphosphoglycerate-independent phosphoglycerate mutase: gpmI (NQZ71_05230).
9. 2-Phospho-D-glycerate <=> Phosphoenolpyruvate. 2-Phospho-D-glycerate <=> Phosphoenolpyruvate + H2O (R00658, EC 4.2.1.11). Catalysed by enolase 1/2/3: eno (NQZ71_05235).
10. Phosphoenolpyruvate <=> Pyruvate. ATP + Pyruvate <=> ADP + Phosphoenolpyruvate (R00200, EC 2.7.1.40). Catalysed by pyruvate kinase: pyk (NQZ71_05615), pyk (NQZ71_07010).

## Lysine biosynthesis, acetyl-DAP pathway, aspartate => lysine (module M00525, complete in this genome)
1. L-Aspartate <=> 4-Phospho-L-aspartate. ATP + L-Aspartate <=> ADP + 4-Phospho-L-aspartate (R00480, EC 2.7.2.4). Catalysed by aspartate kinase: NQZ71_07225, dapG (NQZ71_14615), NQZ71_19140.
